One subsystem of SRR22360846_bin.1 (ParkinsonLab/Chicken_microbiome), a genome-scale metabolic model of an organism or community that the file does not name: 3 reactions and 2 genes.

1. L-glutamine:D-fructose-6-phosphate isomerase (deaminating), EC 2.6.1.16, 5.3.1.19
   L-Glutamine + D-fructose-6-phosphate <-> L-Glutamate + D-Glucosamine phosphate  (cytosol)
   Genes: k141_97078_26490_28274

2. L-glutamine:D-fructose-6-phosphate isomerase (deaminating), EC 2.6.1.16, 5.3.1.19
   L-Glutamine + 6-O-phosphonato-beta-D-fructofuranose <-> L-Glutamate + D-Glucosamine phosphate  (cytosol)
   Genes: k141_97078_26490_28274

3. D-Glucosamine 1-phosphate 1,6-phosphomutase, EC 5.4.2.10
   D-Glucosamine1-phosphate <-> D-Glucosamine phosphate  (cytosol)
   Genes: k141_14687_9974_11353

Subsystem: CMP-legionaminate biosynthesis I